BiGGr 562_20517: Unassigned
Organism: Escherichia coli (genome 562.20517)
26 reactions and 36 genes.

reaction | equation | compartment | EC | gene rule | PMID
HCO3 equilibration reaction | CO2 + H2O ⇌ hydrogencarbonate + hydron | cytosol | - | EMLEAOCG_03378 or EMLEAOCG_03159 | -
superoxide dismutase | 2 hydron + 2 superoxide → hydrogen peroxide + dioxygen | cytosol | - | EMLEAOCG_04069 or EMLEAOCG_01518 | -
uricase | 2 H2O + dioxygen + 7H-purine-2,6,8-triol → 1-(5-hydroxy-2-oxo-2,3-dihydroimidazol-4-yl)urea + CO2 + hydrogen peroxide | cytosol | 1.7.3.3 | - | -
NADH peroxidase | hydrogen peroxide + hydron + NADH(2-) → 2 H2O + NAD(1-) | cytosol | 1.11.1.1 | EMLEAOCG_02915 and EMLEAOCG_02916 | -
betaine-aldehyde dehydrogenase | betaine aldehyde + H2O + NAD(1-) → glycine betaine + 2 hydron + NADH(2-) | cytosol | 1.2.1.8 | EMLEAOCG_03190 | -
choline dehydrogenase | choline + NAD(1-) → betaine aldehyde + hydron + NADH(2-) | cytosol | 1.1.1, 1.1.1.1 | EMLEAOCG_03191 | -
betaine-aldehyde dehydrogenase | betaine aldehyde + H2O + NADP(3-) → glycine betaine + 2 hydron + NADPH(4-) | cytosol | 1.2.1.8 | EMLEAOCG_03190 | -
Flavodoxin reductase (NADPH) | 2 Flavodoxin semi oxidized + NADPH(4-) → 2 Flavodoxin reduced + hydron + NADP(3-) | cytosol | - | (EMLEAOCG_04054 and EMLEAOCG_00112) or (EMLEAOCG_04054 and EMLEAOCG_02840) | -
Cyanide sulfurtransferase | Thiosulfate + hydrogen cyanide → hydron + sulfite + thiocyanate | cytosol | - | EMLEAOCG_04657 or EMLEAOCG_00365 or EMLEAOCG_00488 | -
catalase | 2 hydrogen peroxide → 2 H2O + dioxygen | cytosol | 1.11.1.21, 1.11.1.6 | EMLEAOCG_01391 or EMLEAOCG_04031 | -
superoxide dismutase | 2 hydron + 2 superoxide → hydrogen peroxide + dioxygen | periplasm | 1.15.1.1 | EMLEAOCG_01528 | -
Phosphonate hydrogenase (periplasm) | H2O + hydrogenphosphite → dihydrogen + phosphate | periplasm | - | EMLEAOCG_03122 | -
Glutaredoxin reductase | Glutaredoxin (oxidized) + 2 glutathionate(1-) → Glutaredoxin (reduced) + glutathione disulfide(2-) | cytosol | - | EMLEAOCG_02235 or EMLEAOCG_04423 or EMLEAOCG_01520 or EMLEAOCG_02612 | -
Trans-aconitate methyltransferase | trans-aconitate(3-) + (S)-S-adenosyl-L-methionine → (2E)-3-(methoxycarbonyl)pent-2-enedioate(2-) + S-adenosyl-L-homocysteine zwitterion | cytosol | 2.1.1.144 | EMLEAOCG_01704 | -
Selenophosphate synthase | ATP(4-) + H2O + selanide → Selenophosphate + adenosine 5'-monophosphate(2-) + phosphate | cytosol | - | EMLEAOCG_01357 | -
Apolipoprotein N-acyltransferase (phosphatidylethanolamine, periplasm) | Applipoprotein + 1,2-dihexadecanoyl-sn-glycero-3-phosphoethanolamine zwitterion → 2-hexadecanoyl-sn-glycero-3-phosphoethanolamine zwitterion + Lipoprotein | periplasm | - | EMLEAOCG_01496 and EMLEAOCG_02864 | -
Apolipoprotein N-acyltransferase (phosphatidylglycerol, periplasm) | Applipoprotein + Phosphatidylglycerol (dihexadecanoyl, n-C16:0) → 2-Acyl-sn-glycero-3-phosphoglycerol (n-C16:0) + Lipoprotein | periplasm | - | EMLEAOCG_01496 and EMLEAOCG_02864 | -
Hydrogen peroxide reductase (thioredoxin) | Reduced thioredoxin + hydrogen peroxide → Oxidized thioredoxin + 2 H2O | cytosol | - | (EMLEAOCG_04204 and EMLEAOCG_00531) or EMLEAOCG_01462 or (EMLEAOCG_00427 and EMLEAOCG_00531) | -
DsbC:glutathione thiotransferase | Protein disulfide isomerase II (oxidized) + 2 glutathionate(1-) → Protein disulfide isomerase II (reduced) + glutathione disulfide(2-) | periplasm | - | EMLEAOCG_00114 | -
DsbG:glutathione thiotransferase | Periplasmic disulfide isomerase/thiol-disulphide oxidase (oxidized) + 2 glutathionate(1-) → Periplasmic disulfide isomerase/thiol-disulphide oxidase (reduced) + glutathione disulfide(2-) | periplasm | - | EMLEAOCG_02917 | -
DsbA protein reoxidation reaction (aerobic) | Periplasmic protein disulfide isomerase I (reduced) [periplasm] + ubiquinone-8 [cytosol] → Periplasmic protein disulfide isomerase I (oxidized) [periplasm] + ubiquinol-8 [cytosol] | several | - | EMLEAOCG_02072 and EMLEAOCG_04122 | -
DsbA protein reoxidation reaction (anaerobic) | Periplasmic protein disulfide isomerase I (reduced) [periplasm] + menaquinone-8 [cytosol] → Periplasmic protein disulfide isomerase I (oxidized) [periplasm] + menaquinol-8 [cytosol] | several | - | EMLEAOCG_02072 and EMLEAOCG_04122 | -
DsbD reductase | Fused thiol:disulfide interchange protein (oxidized) + Reduced thioredoxin → Fused thiol:disulfide interchange protein (reduced) + Oxidized thioredoxin | cytosol | - | (EMLEAOCG_00427 and EMLEAOCG_03780) or (EMLEAOCG_04204 and EMLEAOCG_03780) | -
tellurite methyltransferase | (S)-S-adenosyl-L-methionine + tellurite → S-adenosyl-L-homocysteine zwitterion + methanetelluronate(1-) | cytosol | - | EMLEAOCG_01797 | -
glutathione peridoxase | 2 glutathionate(1-) + hydrogen peroxide → glutathione disulfide(2-) + 2 H2O | cytosol | 1.11.1.9 | EMLEAOCG_01462 | -
aconitate isomerase (spontaneous) | trans-aconitate(3-) ⇌ cis-aconitate(3-) | cytosol | 5.3.3.7 | none (spontaneous) | -

Genes: EMLEAOCG_03378, EMLEAOCG_03159, EMLEAOCG_03190, EMLEAOCG_04657, EMLEAOCG_00365, EMLEAOCG_00488, EMLEAOCG_04069, EMLEAOCG_01518, EMLEAOCG_01391, EMLEAOCG_04031, EMLEAOCG_01528, EMLEAOCG_03122, EMLEAOCG_03191, EMLEAOCG_02235, EMLEAOCG_04423, EMLEAOCG_01520, EMLEAOCG_02612, EMLEAOCG_01704, EMLEAOCG_01357, EMLEAOCG_01496, EMLEAOCG_02864, EMLEAOCG_04204, EMLEAOCG_00531, EMLEAOCG_01462, EMLEAOCG_00427, EMLEAOCG_00114, EMLEAOCG_02917, EMLEAOCG_02072, EMLEAOCG_04122, EMLEAOCG_03780, EMLEAOCG_02915, EMLEAOCG_02916, EMLEAOCG_04054, EMLEAOCG_00112, EMLEAOCG_02840, EMLEAOCG_01797